A KEGG organism pathway
Organism: Ictalurus furcatus (blue catfish) (Eukaryotes > Animals > Fishes > Siluriformes) (part 1 of 14)
Derived from the reference map by orthology, which does not show that the pathway is active here.

[Reaction sequence 1]
1. Acetyl-[acyl-carrier protein] + Malonyl-[acyl-carrier protein] <=> Acetoacetyl-[acp]. Acetyl-[acyl-carrier protein] + Malonyl-[acyl-carrier protein] <=> Acetoacetyl-[acp] + CO2 + Acyl-carrier protein (R04355, EC 2.3.1.179, 2.3.1.85). Catalysed by fatty acid synthase, animal type: fasn (128616634); 3-oxoacyl-[acyl-carrier-protein] synthase II: oxsm (128600460).
2. Acetoacetyl-[acp] <=> (3R)-3-Hydroxybutanoyl-[acyl-carrier protein]. (3R)-3-Hydroxybutanoyl-[acyl-carrier protein] + NADP+ <=> Acetoacetyl-[acp] + NADPH + H+ (R04533, EC 2.3.1.85, 1.1.1.-). Catalysed by fatty acid synthase, animal type: fasn; carbonyl reductase 4 / 3-oxoacyl-[acyl-carrier protein] reductase beta subunit: cbr4 (128601373).
3. (3R)-3-Hydroxybutanoyl-[acyl-carrier protein] <=> But-2-enoyl-[acyl-carrier protein]. (3R)-3-Hydroxybutanoyl-[acyl-carrier protein] <=> But-2-enoyl-[acyl-carrier protein] + H2O (R04428, EC 2.3.1.85, 4.2.1.-). Catalysed by fatty acid synthase, animal type: fasn; 3-hydroxyacyl-thioester dehydratase, animal type: 128625327.
4. But-2-enoyl-[acyl-carrier protein] <=> Butyryl-[acp]. Butyryl-[acp] + NADP+ <=> But-2-enoyl-[acyl-carrier protein] + NADPH + H+ (R04430, EC 2.3.1.85, 1.3.1.-). Catalysed by fatty acid synthase, animal type: fasn; mitochondrial enoyl-[acyl-carrier protein] reductase / trans-2-enoyl-CoA reductase: mecr (128612044).
5. Butyryl-[acp] + Malonyl-[acyl-carrier protein] <=> 3-Oxohexanoyl-[acp]. Butyryl-[acp] + Malonyl-[acyl-carrier protein] <=> 3-Oxohexanoyl-[acp] + CO2 + Acyl-carrier protein (R04952, EC 2.3.1.179, 2.3.1.85). Catalysed by fatty acid synthase, animal type: fasn; 3-oxoacyl-[acyl-carrier-protein] synthase II: oxsm.
6. 3-Oxohexanoyl-[acp] <=> (3R)-3-Hydroxyhexanoyl-[acyl-carrier protein]. (3R)-3-Hydroxyhexanoyl-[acyl-carrier protein] + NADP+ <=> 3-Oxohexanoyl-[acp] + NADPH + H+ (R04953, EC 2.3.1.85, 1.1.1.-). Catalysed by fatty acid synthase, animal type: fasn; carbonyl reductase 4 / 3-oxoacyl-[acyl-carrier protein] reductase beta subunit: cbr4.
7. (3R)-3-Hydroxyhexanoyl-[acyl-carrier protein] <=> trans-Hex-2-enoyl-[acp]. (3R)-3-Hydroxyhexanoyl-[acyl-carrier protein] <=> trans-Hex-2-enoyl-[acp] + H2O (R04954, EC 2.3.1.85, 4.2.1.-). Catalysed by fatty acid synthase, animal type: fasn; 3-hydroxyacyl-thioester dehydratase, animal type: 128625327.
8. trans-Hex-2-enoyl-[acp] <=> Hexanoyl-[acp]. Hexanoyl-[acp] + NADP+ <=> trans-Hex-2-enoyl-[acp] + NADPH + H+ (R04956, EC 2.3.1.85, 1.3.1.-). Catalysed by fatty acid synthase, animal type: fasn; mitochondrial enoyl-[acyl-carrier protein] reductase / trans-2-enoyl-CoA reductase: mecr.
9. Hexanoyl-[acp] + Malonyl-[acyl-carrier protein] <=> 3-Oxooctanoyl-[acp]. Hexanoyl-[acp] + Malonyl-[acyl-carrier protein] <=> 3-Oxooctanoyl-[acp] + CO2 + Acyl-carrier protein (R04957, EC 2.3.1.179, 2.3.1.85). Catalysed by fatty acid synthase, animal type: fasn; 3-oxoacyl-[acyl-carrier-protein] synthase II: oxsm.
10. 3-Oxooctanoyl-[acp] <=> (3R)-3-Hydroxyoctanoyl-[acyl-carrier protein]. (3R)-3-Hydroxyoctanoyl-[acyl-carrier protein] + NADP+ <=> 3-Oxooctanoyl-[acp] + NADPH + H+ (R04536, EC 2.3.1.85, 1.1.1.-). Catalysed by fatty acid synthase, animal type: fasn; carbonyl reductase 4 / 3-oxoacyl-[acyl-carrier protein] reductase beta subunit: cbr4.
11. (3R)-3-Hydroxyoctanoyl-[acyl-carrier protein] <=> trans-Oct-2-enoyl-[acp]. (3R)-3-Hydroxyoctanoyl-[acyl-carrier protein] <=> trans-Oct-2-enoyl-[acp] + H2O (R04537, EC 2.3.1.85, 4.2.1.-). Catalysed by fatty acid synthase, animal type: fasn; 3-hydroxyacyl-thioester dehydratase, animal type: 128625327.
12. trans-Oct-2-enoyl-[acp] <=> Octanoyl-[acp]. Octanoyl-[acp] + NADP+ <=> trans-Oct-2-enoyl-[acp] + NADPH + H+ (R04959, EC 2.3.1.85, 1.3.1.-). Catalysed by fatty acid synthase, animal type: fasn; mitochondrial enoyl-[acyl-carrier protein] reductase / trans-2-enoyl-CoA reductase: mecr.
13. Octanoyl-[acp] + Malonyl-[acyl-carrier protein] <=> 3-Oxodecanoyl-[acp]. Octanoyl-[acp] + Malonyl-[acyl-carrier protein] <=> 3-Oxodecanoyl-[acp] + CO2 + Acyl-carrier protein (R04960, EC 2.3.1.179, 2.3.1.85). Catalysed by fatty acid synthase, animal type: fasn; 3-oxoacyl-[acyl-carrier-protein] synthase II: oxsm.
14. 3-Oxodecanoyl-[acp] <=> (3R)-3-Hydroxydecanoyl-[acyl-carrier protein]. (3R)-3-Hydroxydecanoyl-[acyl-carrier protein] + NADP+ <=> 3-Oxodecanoyl-[acp] + NADPH (R04534, EC 2.3.1.85, 1.1.1.-). Catalysed by fatty acid synthase, animal type: fasn; carbonyl reductase 4 / 3-oxoacyl-[acyl-carrier protein] reductase beta subunit: cbr4.
15. (3R)-3-Hydroxydecanoyl-[acyl-carrier protein] <=> trans-Dec-2-enoyl-[acp]. (3R)-3-Hydroxydecanoyl-[acyl-carrier protein] <=> trans-Dec-2-enoyl-[acp] + H2O (R04535, EC 2.3.1.85, 4.2.1.-). Catalysed by fatty acid synthase, animal type: fasn; 3-hydroxyacyl-thioester dehydratase, animal type: 128625327.
16. trans-Dec-2-enoyl-[acp] <=> Decanoyl-[acp]. Decanoyl-[acp] + NADP+ <=> trans-Dec-2-enoyl-[acp] + NADPH + H+ (R04962, EC 2.3.1.85, 1.3.1.-). Catalysed by fatty acid synthase, animal type: fasn; mitochondrial enoyl-[acyl-carrier protein] reductase / trans-2-enoyl-CoA reductase: mecr.
17. Decanoyl-[acp] + Malonyl-[acyl-carrier protein] <=> 3-Oxododecanoyl-[acp]. Decanoyl-[acp] + Malonyl-[acyl-carrier protein] <=> 3-Oxododecanoyl-[acp] + CO2 + Acyl-carrier protein (R04963, EC 2.3.1.179, 2.3.1.85). Catalysed by fatty acid synthase, animal type: fasn; 3-oxoacyl-[acyl-carrier-protein] synthase II: oxsm.
18. 3-Oxododecanoyl-[acp] <=> (3R)-3-Hydroxydodecanoyl-[acyl-carrier protein]. (3R)-3-Hydroxydodecanoyl-[acyl-carrier protein] + NADP+ <=> 3-Oxododecanoyl-[acp] + NADPH + H+ (R04964, EC 2.3.1.85, 1.1.1.-). Catalysed by fatty acid synthase, animal type: fasn; carbonyl reductase 4 / 3-oxoacyl-[acyl-carrier protein] reductase beta subunit: cbr4.
19. (3R)-3-Hydroxydodecanoyl-[acyl-carrier protein] <=> trans-Dodec-2-enoyl-[acp]. (3R)-3-Hydroxydodecanoyl-[acyl-carrier protein] <=> trans-Dodec-2-enoyl-[acp] + H2O (R04965, EC 2.3.1.85, 4.2.1.-). Catalysed by fatty acid synthase, animal type: fasn; 3-hydroxyacyl-thioester dehydratase, animal type: 128625327.
20. trans-Dodec-2-enoyl-[acp] <=> Dodecanoyl-[acyl-carrier protein]. Dodecanoyl-[acyl-carrier protein] + NADP+ <=> trans-Dodec-2-enoyl-[acp] + NADPH + H+ (R04725, EC 2.3.1.85, 1.3.1.-). Catalysed by fatty acid synthase, animal type: fasn; mitochondrial enoyl-[acyl-carrier protein] reductase / trans-2-enoyl-CoA reductase: mecr.
21. Dodecanoyl-[acyl-carrier protein] + Malonyl-[acyl-carrier protein] <=> 3-Oxotetradecanoyl-[acp]. Dodecanoyl-[acyl-carrier protein] + Malonyl-[acyl-carrier protein] <=> 3-Oxotetradecanoyl-[acp] + CO2 + Acyl-carrier protein (R04726, EC 2.3.1.179, 2.3.1.85). Catalysed by fatty acid synthase, animal type: fasn; 3-oxoacyl-[acyl-carrier-protein] synthase II: oxsm.
22. 3-Oxotetradecanoyl-[acp] <=> (3R)-3-Hydroxytetradecanoyl-[acyl-carrier protein]. (3R)-3-Hydroxytetradecanoyl-[acyl-carrier protein] + NADP+ <=> 3-Oxotetradecanoyl-[acp] + NADPH + H+ (R04566, EC 2.3.1.85, 1.1.1.-). Catalysed by fatty acid synthase, animal type: fasn; carbonyl reductase 4 / 3-oxoacyl-[acyl-carrier protein] reductase beta subunit: cbr4.
23. (3R)-3-Hydroxytetradecanoyl-[acyl-carrier protein] <=> trans-Tetradec-2-enoyl-[acp]. (3R)-3-Hydroxytetradecanoyl-[acyl-carrier protein] <=> trans-Tetradec-2-enoyl-[acp] + H2O (R04568, EC 2.3.1.85, 4.2.1.-). Catalysed by fatty acid synthase, animal type: fasn; 3-hydroxyacyl-thioester dehydratase, animal type: 128625327.
24. trans-Tetradec-2-enoyl-[acp] <=> Tetradecanoyl-[acp]. Tetradecanoyl-[acp] + NADP+ <=> trans-Tetradec-2-enoyl-[acp] + NADPH + H+ (R04967, EC 2.3.1.85, 1.3.1.-). Catalysed by fatty acid synthase, animal type: fasn; mitochondrial enoyl-[acyl-carrier protein] reductase / trans-2-enoyl-CoA reductase: mecr.
25. Tetradecanoyl-[acp] + Malonyl-[acyl-carrier protein] <=> 3-Oxohexadecanoyl-[acp]. Tetradecanoyl-[acp] + Malonyl-[acyl-carrier protein] <=> 3-Oxohexadecanoyl-[acp] + CO2 + Acyl-carrier protein (R04968, EC 2.3.1.179, 2.3.1.85). Catalysed by fatty acid synthase, animal type: fasn; 3-oxoacyl-[acyl-carrier-protein] synthase II: oxsm.
26. 3-Oxohexadecanoyl-[acp] <=> (3R)-3-Hydroxypalmitoyl-[acyl-carrier protein]. (3R)-3-Hydroxypalmitoyl-[acyl-carrier protein] + NADP+ <=> 3-Oxohexadecanoyl-[acp] + NADPH + H+ (R04543, EC 2.3.1.85, 1.1.1.-). Catalysed by fatty acid synthase, animal type: fasn; carbonyl reductase 4 / 3-oxoacyl-[acyl-carrier protein] reductase beta subunit: cbr4.
27. (3R)-3-Hydroxypalmitoyl-[acyl-carrier protein] <=> trans-Hexadec-2-enoyl-[acp]. (3R)-3-Hydroxypalmitoyl-[acyl-carrier protein] <=> trans-Hexadec-2-enoyl-[acp] + H2O (R04544, EC 2.3.1.85, 4.2.1.-). Catalysed by fatty acid synthase, animal type: fasn; 3-hydroxyacyl-thioester dehydratase, animal type: 128625327.
28. trans-Hexadec-2-enoyl-[acp] <=> Hexadecanoyl-[acp]. Hexadecanoyl-[acp] + NADP+ <=> trans-Hexadec-2-enoyl-[acp] + NADPH + H+ (R04970, EC 2.3.1.85, 1.3.1.-). Catalysed by fatty acid synthase, animal type: fasn; mitochondrial enoyl-[acyl-carrier protein] reductase / trans-2-enoyl-CoA reductase: mecr.

[Reaction sequence 2]
1. Palmitoyl-CoA <=> trans-Hexadec-2-enoyl-CoA. Palmitoyl-CoA + FAD <=> trans-Hexadec-2-enoyl-CoA + FADH2 (R01279, EC 1.3.3.6, 1.3.8.7, 1.3.8.9). Catalysed by acyl-CoA oxidase: acox3 (128610120), acox1 (128615290); acyl-CoA dehydrogenase: acadm (128621527); very long chain acyl-CoA dehydrogenase: acadvl (128610167).
2. trans-Hexadec-2-enoyl-CoA <=> (S)-3-Hydroxyhexadecanoyl-CoA. (S)-3-Hydroxyhexadecanoyl-CoA <=> trans-Hexadec-2-enoyl-CoA + H2O (R04738, EC 4.2.1.17). Catalysed by enoyl-CoA hydratase: echs1 (128605818); enoyl-CoA hydratase / 3-hydroxyacyl-CoA dehydrogenase / 3,2-trans-enoyl-CoA isomerase: ehhadh (128608419); enoyl-CoA hydratase / long-chain 3-hydroxyacyl-CoA dehydrogenase: hadhab (128612244), hadhaa (128618654).
3. (S)-3-Hydroxyhexadecanoyl-CoA <=> 3-Oxopalmitoyl-CoA. (S)-3-Hydroxyhexadecanoyl-CoA + NAD+ <=> 3-Oxopalmitoyl-CoA + NADH + H+ (R04737, EC 1.1.1.211, 1.1.1.35). Catalysed by 3-hydroxyacyl-CoA dehydrogenase: hadh (128606022); enoyl-CoA hydratase / 3-hydroxyacyl-CoA dehydrogenase / 3,2-trans-enoyl-CoA isomerase: ehhadh; enoyl-CoA hydratase / long-chain 3-hydroxyacyl-CoA dehydrogenase: hadhab, hadhaa.
4. 3-Oxopalmitoyl-CoA <=> Tetradecanoyl-CoA + Acetyl-CoA. Tetradecanoyl-CoA + Acetyl-CoA <=> CoA + 3-Oxopalmitoyl-CoA (R03991, EC 2.3.1.16). Catalysed by acetyl-CoA acyltransferase 2: acaa2 (128607699); acetyl-CoA acyltransferase: hadhb (128618997); acetyl-CoA acyltransferase 1: acaa1 (128599778).
5. Tetradecanoyl-CoA <=> trans-Tetradec-2-enoyl-CoA. Tetradecanoyl-CoA + FAD <=> trans-Tetradec-2-enoyl-CoA + FADH2 (R03990, EC 1.3.3.6, 1.3.8.7, 1.3.8.9). Catalysed by acyl-CoA oxidase: acox3, acox1; acyl-CoA dehydrogenase: acadm; very long chain acyl-CoA dehydrogenase: acadvl.
6. trans-Tetradec-2-enoyl-CoA <=> (S)-3-Hydroxytetradecanoyl-CoA. (S)-3-Hydroxytetradecanoyl-CoA <=> trans-Tetradec-2-enoyl-CoA + H2O (R04740, EC 4.2.1.17). Catalysed by enoyl-CoA hydratase: echs1; enoyl-CoA hydratase / 3-hydroxyacyl-CoA dehydrogenase / 3,2-trans-enoyl-CoA isomerase: ehhadh; enoyl-CoA hydratase / long-chain 3-hydroxyacyl-CoA dehydrogenase: hadhab, hadhaa.
7. (S)-3-Hydroxytetradecanoyl-CoA <=> 3-Oxotetradecanoyl-CoA. (S)-3-Hydroxytetradecanoyl-CoA + NAD+ <=> 3-Oxotetradecanoyl-CoA + NADH (R04739, EC 1.1.1.211, 1.1.1.35). Catalysed by 3-hydroxyacyl-CoA dehydrogenase: hadh; enoyl-CoA hydratase / 3-hydroxyacyl-CoA dehydrogenase / 3,2-trans-enoyl-CoA isomerase: ehhadh; enoyl-CoA hydratase / long-chain 3-hydroxyacyl-CoA dehydrogenase: hadhab, hadhaa.
8. 3-Oxotetradecanoyl-CoA <=> Lauroyl-CoA + Acetyl-CoA. Lauroyl-CoA + Acetyl-CoA <=> CoA + 3-Oxotetradecanoyl-CoA (R03858, EC 2.3.1.16). Catalysed by acetyl-CoA acyltransferase 2: acaa2; acetyl-CoA acyltransferase: hadhb; acetyl-CoA acyltransferase 1: acaa1.
9. Lauroyl-CoA <=> 2-trans-Dodecenoyl-CoA. Lauroyl-CoA + FAD <=> 2-trans-Dodecenoyl-CoA + FADH2 (R03857, EC 1.3.3.6, 1.3.8.7). Catalysed by acyl-CoA oxidase: acox3, acox1; acyl-CoA dehydrogenase: acadm.
10. 2-trans-Dodecenoyl-CoA <=> (S)-3-Hydroxydodecanoyl-CoA. (S)-3-Hydroxydodecanoyl-CoA <=> 2-trans-Dodecenoyl-CoA + H2O (R04170, EC 4.2.1.17). Catalysed by enoyl-CoA hydratase: echs1; enoyl-CoA hydratase / 3-hydroxyacyl-CoA dehydrogenase / 3,2-trans-enoyl-CoA isomerase: ehhadh; enoyl-CoA hydratase / long-chain 3-hydroxyacyl-CoA dehydrogenase: hadhab, hadhaa.
11. (S)-3-Hydroxydodecanoyl-CoA <=> 3-Oxododecanoyl-CoA. (S)-3-Hydroxydodecanoyl-CoA + NAD+ <=> 3-Oxododecanoyl-CoA + NADH + H+ (R04741, EC 1.1.1.211, 1.1.1.35). Catalysed by 3-hydroxyacyl-CoA dehydrogenase: hadh; enoyl-CoA hydratase / 3-hydroxyacyl-CoA dehydrogenase / 3,2-trans-enoyl-CoA isomerase: ehhadh; enoyl-CoA hydratase / long-chain 3-hydroxyacyl-CoA dehydrogenase: hadhab, hadhaa.
12. 3-Oxododecanoyl-CoA <=> Decanoyl-CoA + Acetyl-CoA. Decanoyl-CoA + Acetyl-CoA <=> CoA + 3-Oxododecanoyl-CoA (R04742, EC 2.3.1.16). Catalysed by acetyl-CoA acyltransferase 2: acaa2; acetyl-CoA acyltransferase: hadhb; acetyl-CoA acyltransferase 1: acaa1.
13. Decanoyl-CoA <=> trans-Dec-2-enoyl-CoA. Decanoyl-CoA + FAD <=> trans-Dec-2-enoyl-CoA + FADH2 (R04754, EC 1.3.3.6, 1.3.8.7). Catalysed by acyl-CoA oxidase: acox3, acox1; acyl-CoA dehydrogenase: acadm.
14. trans-Dec-2-enoyl-CoA <=> (S)-Hydroxydecanoyl-CoA. (S)-Hydroxydecanoyl-CoA <=> trans-Dec-2-enoyl-CoA + H2O (R04744, EC 4.2.1.17). Catalysed by enoyl-CoA hydratase: echs1; enoyl-CoA hydratase / 3-hydroxyacyl-CoA dehydrogenase / 3,2-trans-enoyl-CoA isomerase: ehhadh; enoyl-CoA hydratase / long-chain 3-hydroxyacyl-CoA dehydrogenase: hadhab, hadhaa.
15. (S)-Hydroxydecanoyl-CoA <=> 3-Oxodecanoyl-CoA. (S)-Hydroxydecanoyl-CoA + NAD+ <=> 3-Oxodecanoyl-CoA + NADH + H+ (R04743, EC 1.1.1.211, 1.1.1.35). Catalysed by 3-hydroxyacyl-CoA dehydrogenase: hadh; enoyl-CoA hydratase / 3-hydroxyacyl-CoA dehydrogenase / 3,2-trans-enoyl-CoA isomerase: ehhadh; enoyl-CoA hydratase / long-chain 3-hydroxyacyl-CoA dehydrogenase: hadhab, hadhaa.
16. 3-Oxodecanoyl-CoA <=> Octanoyl-CoA + Acetyl-CoA. Octanoyl-CoA + Acetyl-CoA <=> CoA + 3-Oxodecanoyl-CoA (R03778, EC 2.3.1.16). Catalysed by acetyl-CoA acyltransferase 2: acaa2; acetyl-CoA acyltransferase: hadhb; acetyl-CoA acyltransferase 1: acaa1.
17. Octanoyl-CoA <=> trans-Oct-2-enoyl-CoA. Octanoyl-CoA + FAD <=> trans-Oct-2-enoyl-CoA + FADH2 (R03777, EC 1.3.3.6, 1.3.8.7). Catalysed by acyl-CoA oxidase: acox3, acox1; acyl-CoA dehydrogenase: acadm.
18. trans-Oct-2-enoyl-CoA <=> (S)-3-Hydroxyoctanoyl-CoA. (S)-3-Hydroxyoctanoyl-CoA <=> trans-Oct-2-enoyl-CoA + H2O (R04746, EC 4.2.1.17). Catalysed by enoyl-CoA hydratase: echs1; enoyl-CoA hydratase / 3-hydroxyacyl-CoA dehydrogenase / 3,2-trans-enoyl-CoA isomerase: ehhadh; enoyl-CoA hydratase / long-chain 3-hydroxyacyl-CoA dehydrogenase: hadhab, hadhaa.
19. (S)-3-Hydroxyoctanoyl-CoA <=> 3-Oxooctanoyl-CoA. (S)-3-Hydroxyoctanoyl-CoA + NAD+ <=> 3-Oxooctanoyl-CoA + NADH + H+ (R04745, EC 1.1.1.211, 1.1.1.35). Catalysed by 3-hydroxyacyl-CoA dehydrogenase: hadh; enoyl-CoA hydratase / 3-hydroxyacyl-CoA dehydrogenase / 3,2-trans-enoyl-CoA isomerase: ehhadh; enoyl-CoA hydratase / long-chain 3-hydroxyacyl-CoA dehydrogenase: hadhab, hadhaa.
20. 3-Oxooctanoyl-CoA <=> Hexanoyl-CoA + Acetyl-CoA. Hexanoyl-CoA + Acetyl-CoA <=> CoA + 3-Oxooctanoyl-CoA (R04747, EC 2.3.1.16). Catalysed by acetyl-CoA acyltransferase 2: acaa2; acetyl-CoA acyltransferase: hadhb; acetyl-CoA acyltransferase 1: acaa1.
21. Hexanoyl-CoA <=> trans-Hex-2-enoyl-CoA. Hexanoyl-CoA + FAD <=> trans-Hex-2-enoyl-CoA + FADH2 (R04751, EC 1.3.3.6, 1.3.8.1, 1.3.8.5, 1.3.8.7). Catalysed by acyl-CoA oxidase: acox3, acox1; butyryl-CoA dehydrogenase: acads (128620583); acyl-CoA dehydrogenase: acadm; short-chain 2-methylacyl-CoA dehydrogenase: acadsb (128617107).
22. trans-Hex-2-enoyl-CoA <=> (S)-Hydroxyhexanoyl-CoA. (S)-Hydroxyhexanoyl-CoA <=> trans-Hex-2-enoyl-CoA + H2O (R04749, EC 4.2.1.17). Catalysed by enoyl-CoA hydratase: echs1; enoyl-CoA hydratase / 3-hydroxyacyl-CoA dehydrogenase / 3,2-trans-enoyl-CoA isomerase: ehhadh; enoyl-CoA hydratase / long-chain 3-hydroxyacyl-CoA dehydrogenase: hadhab, hadhaa.
23. (S)-Hydroxyhexanoyl-CoA <=> 3-Oxohexanoyl-CoA. (S)-Hydroxyhexanoyl-CoA + NAD+ <=> 3-Oxohexanoyl-CoA + NADH + H+ (R04748, EC 1.1.1.211, 1.1.1.35). Catalysed by 3-hydroxyacyl-CoA dehydrogenase: hadh; enoyl-CoA hydratase / 3-hydroxyacyl-CoA dehydrogenase / 3,2-trans-enoyl-CoA isomerase: ehhadh; enoyl-CoA hydratase / long-chain 3-hydroxyacyl-CoA dehydrogenase: hadhab, hadhaa.
24. 3-Oxohexanoyl-CoA <=> Butanoyl-CoA + Acetyl-CoA. Acetyl-CoA + Butanoyl-CoA <=> CoA + 3-Oxohexanoyl-CoA (R01177, EC 2.3.1.16, 2.3.1.9). Catalysed by acetyl-CoA C-acetyltransferase: acat2 (128601111), acat1 (128620522); acetyl-CoA acyltransferase 2: acaa2; acetyl-CoA acyltransferase: hadhb; acetyl-CoA acyltransferase 1: acaa1.
25. Butanoyl-CoA <=> Crotonoyl-CoA. Butanoyl-CoA + FAD <=> FADH2 + Crotonoyl-CoA (R01175, EC 1.3.3.6, 1.3.8.1, 1.3.8.7). Catalysed by acyl-CoA oxidase: acox3, acox1; butyryl-CoA dehydrogenase: acads; acyl-CoA dehydrogenase: acadm; short-chain 2-methylacyl-CoA dehydrogenase: acadsb.
26. Crotonoyl-CoA <=> (S)-3-Hydroxybutanoyl-CoA. (S)-3-Hydroxybutanoyl-CoA <=> Crotonoyl-CoA + H2O (R03026, EC 4.2.1.17). Catalysed by enoyl-CoA hydratase: echs1; enoyl-CoA hydratase / 3-hydroxyacyl-CoA dehydrogenase / 3,2-trans-enoyl-CoA isomerase: ehhadh; enoyl-CoA hydratase / long-chain 3-hydroxyacyl-CoA dehydrogenase: hadhab, hadhaa.
27. (S)-3-Hydroxybutanoyl-CoA <=> Acetoacetyl-CoA. (S)-3-Hydroxybutanoyl-CoA + NAD+ <=> Acetoacetyl-CoA + NADH + H+ (R01975, EC 1.1.1.35). Catalysed by 3-hydroxyacyl-CoA dehydrogenase: hadh; enoyl-CoA hydratase / 3-hydroxyacyl-CoA dehydrogenase / 3,2-trans-enoyl-CoA isomerase: ehhadh.
28. Acetoacetyl-CoA <=> Acetyl-CoA. 2 Acetyl-CoA <=> CoA + Acetoacetyl-CoA (R00238, EC 2.3.1.16, 2.3.1.9). Catalysed by acetyl-CoA C-acetyltransferase: acat2, acat1; acetyl-CoA acyltransferase 2: acaa2; acetyl-CoA acyltransferase: hadhb; acetyl-CoA acyltransferase 1: acaa1.

[Reaction sequence 3]
1. Acyl-CoA + Acetyl-CoA => 3-Oxoacyl-CoA. Acyl-CoA + Acetyl-CoA <=> CoA + 3-Oxoacyl-CoA (R00391, EC 2.3.1.16). Catalysed by acetyl-CoA acyltransferase 2: acaa2; acetyl-CoA acyltransferase: hadhb.
2. 3-Oxoacyl-CoA => (3S)-3-Hydroxyacyl-CoA. (3S)-3-Hydroxyacyl-CoA + NAD+ <=> 3-Oxoacyl-CoA + NADH + H+ (R01778, EC 1.1.1.211, 1.1.1.35). Catalysed by 3-hydroxyacyl-CoA dehydrogenase: hadh; enoyl-CoA hydratase / long-chain 3-hydroxyacyl-CoA dehydrogenase: hadhab, hadhaa.
3. (3S)-3-Hydroxyacyl-CoA => trans-2,3-Dehydroacyl-CoA. (3S)-3-Hydroxyacyl-CoA <=> trans-2,3-Dehydroacyl-CoA + H2O (R02685, EC 4.2.1.17). Catalysed by enoyl-CoA hydratase: echs1; enoyl-CoA hydratase / long-chain 3-hydroxyacyl-CoA dehydrogenase: hadhab, hadhaa.
4. trans-2,3-Dehydroacyl-CoA => Acyl-CoA. Acyl-CoA + NADP+ <=> trans-2,3-Dehydroacyl-CoA + NADPH + H+ (R07162, EC 1.3.1.38). Catalysed by mitochondrial enoyl-[acyl-carrier protein] reductase / trans-2-enoyl-CoA reductase: mecr.
5. From the substrate of step 1: Butanoyl-CoA + Acetyl-CoA <=> 3-Oxohexanoyl-CoA. Reaction R01177 (acat2, acat1, acaa2, hadhb, acaa1), as in step 24 of reaction sequence 2.
6. 3-Oxohexanoyl-CoA <=> (S)-Hydroxyhexanoyl-CoA. Reaction R04748 (hadh, ehhadh, hadhab, hadhaa), as in step 23 of reaction sequence 2.
7. (S)-Hydroxyhexanoyl-CoA <=> trans-Hex-2-enoyl-CoA. Reaction R04749 (echs1, ehhadh, hadhab, hadhaa), as in step 22 of reaction sequence 2.
8. trans-Hex-2-enoyl-CoA <=> Hexanoyl-CoA. trans-Hex-2-enoyl-CoA + NADPH + H+ <=> Hexanoyl-CoA + NADP+ (R06985, EC 1.3.1.38). Catalysed by mitochondrial enoyl-[acyl-carrier protein] reductase / trans-2-enoyl-CoA reductase: mecr.
9. Hexanoyl-CoA + Acetyl-CoA <=> 3-Oxooctanoyl-CoA. Reaction R04747 (acaa2, hadhb, acaa1), as in step 20 of reaction sequence 2.
10. 3-Oxooctanoyl-CoA <=> (S)-3-Hydroxyoctanoyl-CoA. Reaction R04745 (hadh, ehhadh, hadhab, hadhaa), as in step 19 of reaction sequence 2.
11. (S)-3-Hydroxyoctanoyl-CoA <=> trans-Oct-2-enoyl-CoA. Reaction R04746 (echs1, ehhadh, hadhab, hadhaa), as in step 18 of reaction sequence 2.
12. trans-Oct-2-enoyl-CoA <=> Octanoyl-CoA. Octanoyl-CoA + NADP+ <=> trans-Oct-2-enoyl-CoA + NADPH + H+ (R03776, EC 1.3.1.38). Catalysed by mitochondrial enoyl-[acyl-carrier protein] reductase / trans-2-enoyl-CoA reductase: mecr.
13. Octanoyl-CoA + Acetyl-CoA <=> 3-Oxodecanoyl-CoA. Reaction R03778 (acaa2, hadhb, acaa1), as in step 16 of reaction sequence 2.
14. 3-Oxodecanoyl-CoA <=> (S)-Hydroxydecanoyl-CoA. Reaction R04743 (hadh, ehhadh, hadhab, hadhaa), as in step 15 of reaction sequence 2.
15. (S)-Hydroxydecanoyl-CoA <=> trans-Dec-2-enoyl-CoA. Reaction R04744 (echs1, ehhadh, hadhab, hadhaa), as in step 14 of reaction sequence 2.
16. trans-Dec-2-enoyl-CoA <=> Decanoyl-CoA. Decanoyl-CoA + NADP+ <=> trans-Dec-2-enoyl-CoA + NADPH + H+ (R04753, EC 1.3.1.38). Catalysed by mitochondrial enoyl-[acyl-carrier protein] reductase / trans-2-enoyl-CoA reductase: mecr.
17. Decanoyl-CoA + Acetyl-CoA <=> 3-Oxododecanoyl-CoA. Reaction R04742 (acaa2, hadhb, acaa1), as in step 12 of reaction sequence 2.
18. 3-Oxododecanoyl-CoA <=> (S)-3-Hydroxydodecanoyl-CoA. Reaction R04741 (hadh, ehhadh, hadhab, hadhaa), as in step 11 of reaction sequence 2.
19. (S)-3-Hydroxydodecanoyl-CoA <=> 2-trans-Dodecenoyl-CoA. Reaction R04170 (echs1, ehhadh, hadhab, hadhaa), as in step 10 of reaction sequence 2.
20. 2-trans-Dodecenoyl-CoA <=> Lauroyl-CoA. Lauroyl-CoA + NADP+ <=> 2-trans-Dodecenoyl-CoA + NADPH + H+ (R03856, EC 1.3.1.38). Catalysed by mitochondrial enoyl-[acyl-carrier protein] reductase / trans-2-enoyl-CoA reductase: mecr.
21. Lauroyl-CoA + Acetyl-CoA <=> 3-Oxotetradecanoyl-CoA. Reaction R03858 (acaa2, hadhb, acaa1), as in step 8 of reaction sequence 2.
22. 3-Oxotetradecanoyl-CoA <=> (S)-3-Hydroxytetradecanoyl-CoA. Reaction R04739 (hadh, ehhadh, hadhab, hadhaa), as in step 7 of reaction sequence 2.
23. (S)-3-Hydroxytetradecanoyl-CoA <=> trans-Tetradec-2-enoyl-CoA. Reaction R04740 (echs1, ehhadh, hadhab, hadhaa), as in step 6 of reaction sequence 2.
24. trans-Tetradec-2-enoyl-CoA <=> Tetradecanoyl-CoA. Tetradecanoyl-CoA + NADP+ <=> trans-Tetradec-2-enoyl-CoA + NADPH + H+ (R03989, EC 1.3.1.38). Catalysed by mitochondrial enoyl-[acyl-carrier protein] reductase / trans-2-enoyl-CoA reductase: mecr.
25. Tetradecanoyl-CoA + Acetyl-CoA <=> 3-Oxopalmitoyl-CoA. Reaction R03991 (acaa2, hadhb, acaa1), as in step 4 of reaction sequence 2.
26. 3-Oxopalmitoyl-CoA <=> (S)-3-Hydroxyhexadecanoyl-CoA. Reaction R04737 (hadh, ehhadh, hadhab, hadhaa), as in step 3 of reaction sequence 2.
27. (S)-3-Hydroxyhexadecanoyl-CoA <=> trans-Hexadec-2-enoyl-CoA. Reaction R04738 (echs1, ehhadh, hadhab, hadhaa), as in step 2 of reaction sequence 2.
28. trans-Hexadec-2-enoyl-CoA <=> Palmitoyl-CoA. Palmitoyl-CoA + NADP+ <=> trans-Hexadec-2-enoyl-CoA + NADPH + H+ (R01278, EC 1.3.1.38). Catalysed by mitochondrial enoyl-[acyl-carrier protein] reductase / trans-2-enoyl-CoA reductase: mecr.

[Reaction sequence 4]
1. trans,trans-Farnesyl diphosphate <=> Presqualene diphosphate. 2 trans,trans-Farnesyl diphosphate <=> Diphosphate + Presqualene diphosphate (R00702, EC 2.5.1.21). Catalysed by farnesyl-diphosphate farnesyltransferase: fdft1 (128620817).
2. Presqualene diphosphate <=> Squalene. Presqualene diphosphate + NADPH + H+ <=> Diphosphate + Squalene + NADP+ (R02872, EC 2.5.1.21). Catalysed by farnesyl-diphosphate farnesyltransferase: fdft1.
3. Squalene <=> (S)-2,3-Epoxysqualene. Squalene + Oxygen + [Reduced NADPH---hemoprotein reductase] <=> (S)-2,3-Epoxysqualene + [Oxidized NADPH---hemoprotein reductase] + H2O (R02874, EC 1.14.14.17). Catalysed by squalene monooxygenase: sqlea (128599566).
4. (S)-2,3-Epoxysqualene <=> Lanosterol (R03199, EC 5.4.99.7). Catalysed by lanosterol synthase: lss (128609021).
5. Lanosterol <=> 4,4-Dimethyl-5alpha-cholesta-8,14,24-trien-3beta-ol. Lanosterol + 3 [Reduced NADPH---hemoprotein reductase] + 3 Oxygen <=> 4,4-Dimethyl-5alpha-cholesta-8,14,24-trien-3beta-ol + Formate + 3 [Oxidized NADPH---hemoprotein reductase] + 4 H2O (R05640, EC 1.14.14.154). Catalysed by sterol 14alpha-demethylase: cyp51a1 (128618520).
6. 4,4-Dimethyl-5alpha-cholesta-8,14,24-trien-3beta-ol <=> 14-Demethyllanosterol. 14-Demethyllanosterol + NADP+ <=> 4,4-Dimethyl-5alpha-cholesta-8,14,24-trien-3beta-ol + NADPH + H+ (R05639, EC 1.3.1.70). Catalysed by Delta14-sterol reductase: tm7sf2 (128620609); Delta14-sterol reductase (lamin-B receptor): lbr (128600906).
7. 14-Demethyllanosterol <=> 4alpha-Methylzymosterol-4-carboxylate. 14-Demethyllanosterol + 6 Ferrocytochrome b5 + 3 Oxygen + 6 H+ <=> 4alpha-Methylzymosterol-4-carboxylate + 6 Ferricytochrome b5 + 4 H2O (R07509, EC 1.14.18.9). Catalysed by methylsterol monooxygenase: msmo1 (128604473).
8. 4alpha-Methylzymosterol-4-carboxylate <=> 3-Keto-4-methylzymosterol. 4alpha-Methylzymosterol-4-carboxylate + NADP+ <=> 3-Keto-4-methylzymosterol + NADPH + H+ + CO2 (R07494, EC 1.1.1.170). Catalysed by sterol-4alpha-carboxylate 3-dehydrogenase (decarboxylating): nsdhl (128611090).
9. 3-Keto-4-methylzymosterol <=> 4alpha-Methylzymosterol. 3-Keto-4-methylzymosterol + NADPH + H+ <=> 4alpha-Methylzymosterol + NADP+ (R07495, EC 1.1.1.270). Catalysed by 17beta-estradiol 17-dehydrogenase / 3beta-hydroxysteroid 3-dehydrogenase: hsd17b7 (128614572).
10. 4alpha-Methylzymosterol <=> 4alpha-Carboxy-5alpha-cholesta-8,24-dien-3beta-ol. 4alpha-Methylzymosterol + 6 Ferrocytochrome b5 + 3 Oxygen + 6 H+ <=> 4alpha-Carboxy-5alpha-cholesta-8,24-dien-3beta-ol + 6 Ferricytochrome b5 + 4 H2O (R12403, EC 1.14.18.9). Catalysed by methylsterol monooxygenase: msmo1.
11. 4alpha-Carboxy-5alpha-cholesta-8,24-dien-3beta-ol <=> Zymosterone. 4alpha-Carboxy-5alpha-cholesta-8,24-dien-3beta-ol + NADP+ <=> Zymosterone + NADPH + H+ + CO2 (R12404, EC 1.1.1.170). Catalysed by sterol-4alpha-carboxylate 3-dehydrogenase (decarboxylating): nsdhl.
12. Zymosterone <=> Zymosterol. Zymosterone + NADPH + H+ <=> Zymosterol + NADP+ (R12405, EC 1.1.1.270). Catalysed by 17beta-estradiol 17-dehydrogenase / 3beta-hydroxysteroid 3-dehydrogenase: hsd17b7.
13. Zymosterol <=> 5alpha-Cholest-8-en-3beta-ol. Zymosterol + NADPH + H+ <=> 5alpha-Cholest-8-en-3beta-ol + NADP+ (R07498, EC 1.3.1.72). Catalysed by Delta24-sterol reductase: dhcr24 (128601091).
14. 5alpha-Cholest-8-en-3beta-ol <=> Lathosterol. Lathosterol <=> 5alpha-Cholest-8-en-3beta-ol (R03353, EC 5.3.3.5). Catalysed by cholestenol Delta-isomerase: ebp (128619316).
15. Lathosterol <=> 7-Dehydrocholesterol. Lathosterol + 2 Ferrocytochrome b5 + Oxygen + 2 H+ <=> 7-Dehydrocholesterol + 2 Ferricytochrome b5 + 2 H2O (R07215, EC 1.14.19.20). Catalysed by Delta7-sterol 5-desaturase: sc5d (128622490).
16. 7-Dehydrocholesterol <=> Cholesterol. Cholesterol + NAD+ <=> 7-Dehydrocholesterol + NADH + H+ (R01451, EC 1.3.1.21). Catalysed by 7-dehydrocholesterol reductase: dhcr7 (128614131). Alternatively: Cholesterol + NADP+ <=> 7-Dehydrocholesterol + NADPH + H+ (R01456, EC 1.3.1.21). Catalysed by 7-dehydrocholesterol reductase: dhcr7.

[Reaction sequence 5]
1. Dolichyl phosphate <=> N-Acetyl-D-glucosaminyldiphosphodolichol. UDP-N-acetyl-alpha-D-glucosamine + Dolichyl phosphate <=> UMP + N-Acetyl-D-glucosaminyldiphosphodolichol (R05969, EC 2.7.8.15). Catalysed by UDP-N-acetylglucosamine--dolichyl-phosphate N-acetylglucosaminephosphotransferase: dpagt1 (128603817).
2. N-Acetyl-D-glucosaminyldiphosphodolichol <=> N,N'-Chitobiosyldiphosphodolichol. UDP-N-acetyl-D-glucosamine + N-Acetyl-D-glucosaminyldiphosphodolichol <=> UDP + N,N'-Chitobiosyldiphosphodolichol (R05970, EC 2.4.1.141). Catalysed by beta-1,4-N-acetylglucosaminyltransferase: zgc:92907 (128611750), alg13 (128622612); beta-1,4-N-acetylglucosaminyltransferase: alg14 (128611541).
3. N,N'-Chitobiosyldiphosphodolichol <=> (GlcNAc)2 (Man)1 (PP-Dol)1. GDP-D-mannose + N,N'-Chitobiosyldiphosphodolichol <=> GDP + G00003 (R05972, EC 2.4.1.142). Catalysed by beta-1,4-mannosyltransferase: alg1 (128624221).

This pathway is Metabolic pathways - Ictalurus furcatus (blue catfish).
KEGG pathway ifu01100
Class: Pathway map
